SRR9274917.asm1 (Gibbons-Lab/2021_microbiome_course_data): Murein Biosynthesis
Organism: an organism or community that the file does not name
5 reactions and 4 genes.
The model file names no subsystems; reactions are grouped by the subsystem or pathway that their identifiers have in BiGG, VMH, KEGG or MetaCyc, so a group may be only a fragment of its pathway.

reaction | equation | compartment | EC | gene rule | PMID
Murein D,D-carboxypeptidase (murein5p3p) (periplasm) | H2O + Two linked disacharide pentapeptide and tripeptide murein units (uncrosslinked, middle of chain) => D-Alanine + Two linked disacharide tetrapeptide and tripeptide murein units (uncrosslinked, middle of chain) | periplasm | 3.4.16.4 | - | -
Murein polymerizing transglycosylase | 2 Undecaprenyl-diphospho-N-acetylmuramoyl-(N-acetylglucosamine)-L-ala-D-glu-meso-2,6-diaminopimeloyl-D-ala-D-ala [cytosol] => 2 H+ [cytosol] + Two linked disacharide pentapeptide murein units (uncrosslinked, middle of chain) [periplasm] + 2 Undecaprenyl diphosphate [cytosol] | several | - | k141_115_59 or k141_4_14 or k141_4_9 or (k141_115_59 and k141_4_9) | -
Murein crosslinking transpeptidase 1A:(A2pm->D-ala) (periplasm) | Two linked disacharide pentapeptide murein units (uncrosslinked, middle of chain) => D-Alanine + Two disacharide linked murein units, pentapeptide crosslinked tetrapeptide (A2pm->D-ala) (middle of chain) | periplasm | - | k141_115_59 or k141_44_38 or k141_4_14 or (k141_44_38 and k141_4_14) | -
Murein L,D-carboxypeptidase (murein5px4p) (periplasm) | H2O + Two disacharide linked murein units, pentapeptide crosslinked tetrapeptide (A2pm->D-ala) (middle of chain) => D-Alanyl-D-alanine + Two disacharide linked murein units, tripeptide crosslinked tetrapeptide (A2pm->D-ala) (middle of chain) | periplasm | 3.4.17.13 | - | -
Murein crosslinking transpeptidase 1B:(A2pm->A2pm) (periplasm) | Two linked disacharide pentapeptide murein units (uncrosslinked, middle of chain) => D-Alanyl-D-alanine + Two disacharide linked murein units, pentapeptide corsslinked tripeptide (A2pm->A2pm) (middle of chain) | periplasm | - | k141_115_59 | -